ecModel_batch (SysBioChalmers/EnzymeConstrained_humanModels): Leukotriene metabolism (part 1 of 12)
Organism: Homo sapiens
2080 reactions and 218 genes.

reaction | equation | compartment | EC | gene rule | PMID
HMR_1287 | H+ + leukotriene E4 + NADPH + O2 => 20-hydroxy-LTE4 + H2O + NADP+ | peroxisome | 1.14.13.34 | - | -
arm_HMR_1288: (arm) | 20-hydroxy-LTE4 + NAD+ => pmet_HMR_1288 | peroxisome | - | ADHFE1 or ADH6 or ADH1A or ADH7 or ADH1B or ADH5 or ADH4 or ADH1C | -
HMR_1288No1: (No1) | 0.0064977 prot_Q8IWW8 [extracellular] + pmet_HMR_1288 [peroxisome] => 20-oxo-LTE4 [peroxisome] + H+ [peroxisome] + NADH [peroxisome] | several | - | ADHFE1 | -
arm_HMR_1289: (arm) | 20-oxo-LTE4 + H2O + NAD+ => pmet_HMR_1289 | peroxisome | - | ALDH3A2 or ALDH2 or ALDH1B1 or ALDH9A1 or ALDH7A1 | -
HMR_1289No1: (No1) | 7.9365e-05 prot_P51648 [extracellular] + pmet_HMR_1289 [peroxisome] => 20-COOH-LTE4 [peroxisome] + 2 H+ [peroxisome] + NADH [peroxisome] | several | - | ALDH3A2 | -
arm_HMR_1290_REV: (reversible) (arm) | 20-COOH-LTE4 + ATP + CoA => pmet_HMR_1290_REV | peroxisome | - | ACSL4 or ACSBG1 or ACSL3 or ACSBG2 or SLC27A2 or ACSL1 or ACSL6 or ACSL5 or MEIKIN | -
HMR_1290_REVNo1: (reversible) (No1) | 0.0095785 prot_O60488 [extracellular] + pmet_HMR_1290_REV [peroxisome] => 20-COOH-LTE4-CoA [peroxisome] + AMP [peroxisome] + PPi [peroxisome] | several | - | ACSL4 | -
arm_HMR_1290: (arm) | 20-COOH-LTE4-CoA + AMP + PPi => pmet_HMR_1290 | peroxisome | - | ACSL4 or ACSBG1 or ACSL3 or ACSBG2 or SLC27A2 or ACSL1 or ACSL6 or ACSL5 or MEIKIN | -
HMR_1290No1: (No1) | 0.00023148 prot_O60488 [extracellular] + pmet_HMR_1290 [peroxisome] => 20-COOH-LTE4 [peroxisome] + ATP [peroxisome] + CoA [peroxisome] | several | - | ACSL4 | -
HMR_1290No2: (No2) | 0.00023148 prot_Q96GR2 [extracellular] + pmet_HMR_1290 [peroxisome] => 20-COOH-LTE4 [peroxisome] + ATP [peroxisome] + CoA [peroxisome] | several | - | ACSBG1 | -
HMR_1290No3: (No3) | 0.00023148 prot_O95573 [extracellular] + pmet_HMR_1290 [peroxisome] => 20-COOH-LTE4 [peroxisome] + ATP [peroxisome] + CoA [peroxisome] | several | - | ACSL3 | -
HMR_1290No4: (No4) | 0.00023148 prot_Q5FVE4 [extracellular] + pmet_HMR_1290 [peroxisome] => 20-COOH-LTE4 [peroxisome] + ATP [peroxisome] + CoA [peroxisome] | several | - | ACSBG2 | -
HMR_1290No5: (No5) | 0.00023148 prot_O14975 [extracellular] + pmet_HMR_1290 [peroxisome] => 20-COOH-LTE4 [peroxisome] + ATP [peroxisome] + CoA [peroxisome] | several | - | SLC27A2 | -
HMR_1290No6: (No6) | 0.00023148 prot_P33121 [extracellular] + pmet_HMR_1290 [peroxisome] => 20-COOH-LTE4 [peroxisome] + ATP [peroxisome] + CoA [peroxisome] | several | - | ACSL1 | -
HMR_1290No7: (No7) | 0.00023148 prot_Q9UKU0 [extracellular] + pmet_HMR_1290 [peroxisome] => 20-COOH-LTE4 [peroxisome] + ATP [peroxisome] + CoA [peroxisome] | several | - | ACSL6 | -
HMR_1290No8: (No8) | 0.00023148 prot_Q9ULC5 [extracellular] + pmet_HMR_1290 [peroxisome] => 20-COOH-LTE4 [peroxisome] + ATP [peroxisome] + CoA [peroxisome] | several | - | ACSL5 | -
HMR_1290No9: (No9) | 0.00023148 prot_A0A087WXM9 [extracellular] + pmet_HMR_1290 [peroxisome] => 20-COOH-LTE4 [peroxisome] + ATP [peroxisome] + CoA [peroxisome] | several | - | MEIKIN | -
arm_HMR_1291: (arm) | 20-COOH-LTE4-CoA + O2 => pmet_HMR_1291 | peroxisome | - | ACOX3 or ACOX1 | -
HMR_1291No1: (No1) | 12.8601 prot_O15254 [extracellular] + pmet_HMR_1291 [peroxisome] => (18E)-20-oxo-20-CoA-LTE4 [peroxisome] + H2O2 [peroxisome] | several | - | ACOX3 | -
HMR_1292No1: (No1) | (18E)-20-oxo-20-CoA-LTE4 [peroxisome] + H2O [peroxisome] + 1.5288e-07 prot_P40939 [extracellular] + 1.5288e-07 prot_Q08426 [extracellular] + 1.5288e-07 prot_O75521 [extracellular] + 1.5288e-07 prot_P42126 [extracellular] => 18(R)-hydroxy-20-oxo-20-CoA-LTE4 [peroxisome] | several | - | HADHA and EHHADH and ECI1 and ECI2 | -
HMR_1293No1: (No1) | 18(R)-hydroxy-20-oxo-20-CoA-LTE4 [peroxisome] + NAD+ [peroxisome] + 1.5288e-07 prot_Q08426 [extracellular] + 1.5288e-07 prot_P09110 [extracellular] + 1.5288e-07 prot_P51659 [extracellular] => 20-COOH-18-oxo-LTE4-CoA [peroxisome] + H+ [peroxisome] + NADH [peroxisome] | several | - | ACAA1 and EHHADH and HSD17B4 | -
HMR_1294No1: (No1) | 20-COOH-18-oxo-LTE4-CoA [peroxisome] + CoA [peroxisome] + 1.8769e-05 prot_P09110 [extracellular] + 1.8769e-05 prot_Q9ULV0 [extracellular] => acetyl-CoA [peroxisome] + omega-COOH-dinor-LTE4-CoA [peroxisome] | several | - | ACAA1 and MYO5B | -
arm_HMR_1296: (arm) | O2 + omega-COOH-dinor-LTE4-CoA => pmet_HMR_1296 | peroxisome | - | ACOX3 or ACOX1 | -
HMR_1296No1: (No1) | 12.8601 prot_O15254 [extracellular] + pmet_HMR_1296 [peroxisome] => 18-COOH-(16E)-dinor-LTE5-CoA [peroxisome] + 7 H+ [peroxisome] | several | - | ACOX3 | -
arm_HMR_1297_REV: (reversible) (arm) | 18-COOH-(16E)-dinor-LTE5-CoA + H+ + NADPH => pmet_HMR_1297_REV | peroxisome | - | DECR1 or DECR2 or ENSG00000274296 | -
HMR_1297_REVNo1: (reversible) (No1) | 2.924e-05 prot_Q16698 [extracellular] + pmet_HMR_1297_REV [peroxisome] => 18-COOH-(15E)-dinor-LTE4-CoA [peroxisome] + NADP+ [peroxisome] | several | - | DECR1 | -
arm_HMR_1297: (arm) | 18-COOH-(15E)-dinor-LTE4-CoA + NADP+ => pmet_HMR_1297 | peroxisome | - | DECR1 or DECR2 or ENSG00000274296 | -
HMR_1297No1: (No1) | 6.4094e-05 prot_Q16698 [extracellular] + pmet_HMR_1297 [peroxisome] => 18-COOH-(16E)-dinor-LTE5-CoA [peroxisome] + H+ [peroxisome] + NADPH [peroxisome] | several | - | DECR1 | -
HMR_1297No2: (No2) | 6.4094e-05 prot_Q9NUI1 [extracellular] + pmet_HMR_1297 [peroxisome] => 18-COOH-(16E)-dinor-LTE5-CoA [peroxisome] + H+ [peroxisome] + NADPH [peroxisome] | several | - | DECR2 | -
HMR_1298_REVNo1: (reversible) (No1) | 18-COOH-(15E)-dinor-LTE4-CoA [peroxisome] + 1.5288e-07 prot_P40939 [extracellular] + 1.5288e-07 prot_Q08426 [extracellular] + 1.5288e-07 prot_O75521 [extracellular] + 1.5288e-07 prot_P42126 [extracellular] => 16e-18-oxo-18-CoA-dinor-LTE4 [peroxisome] | several | - | HADHA and EHHADH and ECI1 and ECI2 | -
HMR_1298No1: (No1) | 16e-18-oxo-18-CoA-dinor-LTE4 [peroxisome] + 1.5288e-07 prot_P40939 [extracellular] + 1.5288e-07 prot_Q08426 [extracellular] + 1.5288e-07 prot_O75521 [extracellular] + 1.5288e-07 prot_P42126 [extracellular] => 18-COOH-(15E)-dinor-LTE4-CoA [peroxisome] | several | - | HADHA and EHHADH and ECI1 and ECI2 | -
HMR_1299No1: (No1) | 16e-18-oxo-18-CoA-dinor-LTE4 [peroxisome] + H2O [peroxisome] + 1.5288e-07 prot_P40939 [extracellular] + 1.5288e-07 prot_Q08426 [extracellular] + 1.5288e-07 prot_O75521 [extracellular] + 1.5288e-07 prot_P42126 [extracellular] => 16(S)-hydroxy-18-oxo-18-CoA-LTE4 [peroxisome] | several | - | HADHA and EHHADH and ECI1 and ECI2 | -
HMR_1300No1: (No1) | 16(S)-hydroxy-18-oxo-18-CoA-LTE4 [peroxisome] + NAD+ [peroxisome] + 1.5288e-07 prot_Q08426 [extracellular] + 1.5288e-07 prot_P09110 [extracellular] + 1.5288e-07 prot_P51659 [extracellular] => 16,18-oxo-18-CoA-dinor-LTE4 [peroxisome] + H+ [peroxisome] + NADH [peroxisome] | several | - | ACAA1 and EHHADH and HSD17B4 | -
HMR_1301No1: (No1) | 16e-18-oxo-18-CoA-dinor-LTE4 [peroxisome] + CoA [peroxisome] + 1.8769e-05 prot_P09110 [extracellular] + 1.8769e-05 prot_Q9ULV0 [extracellular] => acetyl-CoA [peroxisome] + 5 H+ [peroxisome] + omega-COOH-tetranor-LTE3-CoA [peroxisome] | several | - | ACAA1 and MYO5B | -
arm_HMR_1303: (arm) | 5 H+ + O2 + omega-COOH-tetranor-LTE3-CoA => pmet_HMR_1303 | peroxisome | - | ACOX3 or ACOX1 | -
HMR_1303No1: (No1) | 12.8601 prot_O15254 [extracellular] + pmet_HMR_1303 [peroxisome] => (13E)-tetranor-16-oxo-16-CoA-LTE4 [peroxisome] + H2O2 [peroxisome] | several | - | ACOX3 | -
arm_HMR_1304: (arm) | (13E)-tetranor-16-oxo-16-CoA-LTE4 + H2O => pmet_HMR_1304 | peroxisome | - | ACOT7 or ACOT2 or BAAT or ACOT4 or ACOT1 or ACOT6 or ENSG00000276559 | -
HMR_1304No1: (No1) | 8.4175e-07 prot_O00154 [extracellular] + pmet_HMR_1304 [peroxisome] => (13E)-tetranor-16-carboxy-LTE4 [peroxisome] + CoA [peroxisome] + H+ [peroxisome] | several | - | ACOT7 | -
HMR_1304No2: (No2) | 8.4175e-07 prot_P49753 [extracellular] + pmet_HMR_1304 [peroxisome] => (13E)-tetranor-16-carboxy-LTE4 [peroxisome] + CoA [peroxisome] + H+ [peroxisome] | several | - | ACOT2 | -
HMR_1304No3: (No3) | 8.4175e-07 prot_Q14032 [extracellular] + pmet_HMR_1304 [peroxisome] => (13E)-tetranor-16-carboxy-LTE4 [peroxisome] + CoA [peroxisome] + H+ [peroxisome] | several | - | BAAT | -
HMR_1304No4: (No4) | 8.4175e-07 prot_Q8N9L9 [extracellular] + pmet_HMR_1304 [peroxisome] => (13E)-tetranor-16-carboxy-LTE4 [peroxisome] + CoA [peroxisome] + H+ [peroxisome] | several | - | ACOT4 | -
HMR_1304No5: (No5) | 8.4175e-07 prot_Q86TX2 [extracellular] + pmet_HMR_1304 [peroxisome] => (13E)-tetranor-16-carboxy-LTE4 [peroxisome] + CoA [peroxisome] + H+ [peroxisome] | several | - | ACOT1 | -
HMR_1304No6: (No6) | 1.5964e-07 prot_Q3I5F7 [extracellular] + pmet_HMR_1304 [peroxisome] => (13E)-tetranor-16-carboxy-LTE4 [peroxisome] + CoA [peroxisome] + H+ [peroxisome] | several | - | ACOT6 | -
HMR_1303No2: (No2) | 12.8601 prot_Q15067 [extracellular] + pmet_HMR_1303 [peroxisome] => (13E)-tetranor-16-oxo-16-CoA-LTE4 [peroxisome] + H2O2 [peroxisome] | several | - | ACOX1 | -
HMR_1297_REVNo2: (reversible) (No2) | 2.924e-05 prot_Q9NUI1 [extracellular] + pmet_HMR_1297_REV [peroxisome] => 18-COOH-(15E)-dinor-LTE4-CoA [peroxisome] + NADP+ [peroxisome] | several | - | DECR2 | -
HMR_1296No2: (No2) | 12.8601 prot_Q15067 [extracellular] + pmet_HMR_1296 [peroxisome] => 18-COOH-(16E)-dinor-LTE5-CoA [peroxisome] + 7 H+ [peroxisome] | several | - | ACOX1 | -
arm_HMR_1295_REV: (reversible) (arm) | H2O + omega-COOH-dinor-LTE4-CoA => pmet_HMR_1295_REV | peroxisome | - | ACOT7 or ACOT2 or BAAT or ACOT4 or ACOT1 or ACOT6 or ENSG00000276559 | -
HMR_1295_REVNo1: (reversible) (No1) | 8.4175e-07 prot_O00154 [extracellular] + pmet_HMR_1295_REV [peroxisome] => 18-COOH-LTE4 [peroxisome] + CoA [peroxisome] + H+ [peroxisome] | several | - | ACOT7 | -
arm_HMR_1295: (arm) | 18-COOH-LTE4 + CoA + H+ => pmet_HMR_1295 | peroxisome | - | ACOT7 or ACOT2 or BAAT or ACOT4 or ACOT1 or ACOT6 or ENSG00000276559 | -
HMR_1295No1: (No1) | 8.4175e-07 prot_O00154 [extracellular] + pmet_HMR_1295 [peroxisome] => H2O [peroxisome] + omega-COOH-dinor-LTE4-CoA [peroxisome] | several | - | ACOT7 | -
HMR_1295No2: (No2) | 8.4175e-07 prot_P49753 [extracellular] + pmet_HMR_1295 [peroxisome] => H2O [peroxisome] + omega-COOH-dinor-LTE4-CoA [peroxisome] | several | - | ACOT2 | -
HMR_1295No3: (No3) | 8.4175e-07 prot_Q14032 [extracellular] + pmet_HMR_1295 [peroxisome] => H2O [peroxisome] + omega-COOH-dinor-LTE4-CoA [peroxisome] | several | - | BAAT | -
HMR_1295No4: (No4) | 8.4175e-07 prot_Q8N9L9 [extracellular] + pmet_HMR_1295 [peroxisome] => H2O [peroxisome] + omega-COOH-dinor-LTE4-CoA [peroxisome] | several | - | ACOT4 | -
HMR_1295No5: (No5) | 8.4175e-07 prot_Q86TX2 [extracellular] + pmet_HMR_1295 [peroxisome] => H2O [peroxisome] + omega-COOH-dinor-LTE4-CoA [peroxisome] | several | - | ACOT1 | -
HMR_1295No6: (No6) | 1.5964e-07 prot_Q3I5F7 [extracellular] + pmet_HMR_1295 [peroxisome] => H2O [peroxisome] + omega-COOH-dinor-LTE4-CoA [peroxisome] | several | - | ACOT6 | -
HMR_1295_REVNo2: (reversible) (No2) | 8.4175e-07 prot_P49753 [extracellular] + pmet_HMR_1295_REV [peroxisome] => 18-COOH-LTE4 [peroxisome] + CoA [peroxisome] + H+ [peroxisome] | several | - | ACOT2 | -
HMR_1295_REVNo3: (reversible) (No3) | 8.4175e-07 prot_Q14032 [extracellular] + pmet_HMR_1295_REV [peroxisome] => 18-COOH-LTE4 [peroxisome] + CoA [peroxisome] + H+ [peroxisome] | several | - | BAAT | -
HMR_1295_REVNo4: (reversible) (No4) | 8.4175e-07 prot_Q8N9L9 [extracellular] + pmet_HMR_1295_REV [peroxisome] => 18-COOH-LTE4 [peroxisome] + CoA [peroxisome] + H+ [peroxisome] | several | - | ACOT4 | -
HMR_1295_REVNo5: (reversible) (No5) | 8.4175e-07 prot_Q86TX2 [extracellular] + pmet_HMR_1295_REV [peroxisome] => 18-COOH-LTE4 [peroxisome] + CoA [peroxisome] + H+ [peroxisome] | several | - | ACOT1 | -
HMR_1295_REVNo6: (reversible) (No6) | 1.5964e-07 prot_Q3I5F7 [extracellular] + pmet_HMR_1295_REV [peroxisome] => 18-COOH-LTE4 [peroxisome] + CoA [peroxisome] + H+ [peroxisome] | several | - | ACOT6 | -
HMR_1291No2: (No2) | 12.8601 prot_Q15067 [extracellular] + pmet_HMR_1291 [peroxisome] => (18E)-20-oxo-20-CoA-LTE4 [peroxisome] + H2O2 [peroxisome] | several | - | ACOX1 | -
HMR_1290_REVNo2: (reversible) (No2) | 0.0095785 prot_Q96GR2 [extracellular] + pmet_HMR_1290_REV [peroxisome] => 20-COOH-LTE4-CoA [peroxisome] + AMP [peroxisome] + PPi [peroxisome] | several | - | ACSBG1 | -
HMR_1290_REVNo3: (reversible) (No3) | 0.0095785 prot_O95573 [extracellular] + pmet_HMR_1290_REV [peroxisome] => 20-COOH-LTE4-CoA [peroxisome] + AMP [peroxisome] + PPi [peroxisome] | several | - | ACSL3 | -
HMR_1290_REVNo4: (reversible) (No4) | 0.0095785 prot_Q5FVE4 [extracellular] + pmet_HMR_1290_REV [peroxisome] => 20-COOH-LTE4-CoA [peroxisome] + AMP [peroxisome] + PPi [peroxisome] | several | - | ACSBG2 | -
HMR_1290_REVNo5: (reversible) (No5) | 0.0095785 prot_O14975 [extracellular] + pmet_HMR_1290_REV [peroxisome] => 20-COOH-LTE4-CoA [peroxisome] + AMP [peroxisome] + PPi [peroxisome] | several | - | SLC27A2 | -
HMR_1290_REVNo6: (reversible) (No6) | 0.0095785 prot_P33121 [extracellular] + pmet_HMR_1290_REV [peroxisome] => 20-COOH-LTE4-CoA [peroxisome] + AMP [peroxisome] + PPi [peroxisome] | several | - | ACSL1 | -
HMR_1290_REVNo7: (reversible) (No7) | 0.0095785 prot_Q9UKU0 [extracellular] + pmet_HMR_1290_REV [peroxisome] => 20-COOH-LTE4-CoA [peroxisome] + AMP [peroxisome] + PPi [peroxisome] | several | - | ACSL6 | -
HMR_1290_REVNo8: (reversible) (No8) | 0.0095785 prot_Q9ULC5 [extracellular] + pmet_HMR_1290_REV [peroxisome] => 20-COOH-LTE4-CoA [peroxisome] + AMP [peroxisome] + PPi [peroxisome] | several | - | ACSL5 | -
HMR_1290_REVNo9: (reversible) (No9) | 0.0095785 prot_A0A087WXM9 [extracellular] + pmet_HMR_1290_REV [peroxisome] => 20-COOH-LTE4-CoA [peroxisome] + AMP [peroxisome] + PPi [peroxisome] | several | - | MEIKIN | -
HMR_1289No2: (No2) | 7.9365e-05 prot_P05091 [extracellular] + pmet_HMR_1289 [peroxisome] => 20-COOH-LTE4 [peroxisome] + 2 H+ [peroxisome] + NADH [peroxisome] | several | - | ALDH2 | -
HMR_1289No3: (No3) | 7.9365e-05 prot_P30837 [extracellular] + pmet_HMR_1289 [peroxisome] => 20-COOH-LTE4 [peroxisome] + 2 H+ [peroxisome] + NADH [peroxisome] | several | - | ALDH1B1 | -
HMR_1289No4: (No4) | 7.9365e-05 prot_P49189 [extracellular] + pmet_HMR_1289 [peroxisome] => 20-COOH-LTE4 [peroxisome] + 2 H+ [peroxisome] + NADH [peroxisome] | several | - | ALDH9A1 | -
HMR_1289No5: (No5) | 7.9365e-05 prot_P49419 [extracellular] + pmet_HMR_1289 [peroxisome] => 20-COOH-LTE4 [peroxisome] + 2 H+ [peroxisome] + NADH [peroxisome] | several | - | ALDH7A1 | -
HMR_1288No2: (No2) | 0.00038742 prot_P28332 [extracellular] + pmet_HMR_1288 [peroxisome] => 20-oxo-LTE4 [peroxisome] + H+ [peroxisome] + NADH [peroxisome] | several | - | ADH6 | -
HMR_1288No3: (No3) | 0.00038742 prot_P07327 [extracellular] + pmet_HMR_1288 [peroxisome] => 20-oxo-LTE4 [peroxisome] + H+ [peroxisome] + NADH [peroxisome] | several | - | ADH1A | -
HMR_1288No4: (No4) | 0.00038742 prot_P40394 [extracellular] + pmet_HMR_1288 [peroxisome] => 20-oxo-LTE4 [peroxisome] + H+ [peroxisome] + NADH [peroxisome] | several | - | ADH7 | -
HMR_1288No5: (No5) | 0.00038742 prot_P00325 [extracellular] + pmet_HMR_1288 [peroxisome] => 20-oxo-LTE4 [peroxisome] + H+ [peroxisome] + NADH [peroxisome] | several | - | ADH1B | -
HMR_1288No6: (No6) | 1.5288e-07 prot_P11766 [extracellular] + pmet_HMR_1288 [peroxisome] => 20-oxo-LTE4 [peroxisome] + H+ [peroxisome] + NADH [peroxisome] | several | - | ADH5 | -
HMR_1288No7: (No7) | 0.00038742 prot_P08319 [extracellular] + pmet_HMR_1288 [peroxisome] => 20-oxo-LTE4 [peroxisome] + H+ [peroxisome] + NADH [peroxisome] | several | - | ADH4 | -
HMR_1288No8: (No8) | 0.00038742 prot_P00326 [extracellular] + pmet_HMR_1288 [peroxisome] => 20-oxo-LTE4 [peroxisome] + H+ [peroxisome] + NADH [peroxisome] | several | - | ADH1C | -
arm_HMR_1084: (arm) | H+ + leukotriene C4 => pmet_HMR_1084 | extracellular | - | GGT5 or GGT1 or GGTLC2 or GGT7 or ENSG00000133475 or GGTLC1 or GGT6 | -
HMR_1084No1: (No1) | 2.4155e-07 prot_P36269 + pmet_HMR_1084 => 5-L-gamma-glutamyl + LTD4 | extracellular | - | GGT5 | -
arm_HMR_1085: (arm) | H2O + LTD4 => pmet_HMR_1085 | extracellular | - | DPEP1 or DPEP3 or DPEP2 | -
HMR_1085No1: (No1) | pmet_HMR_1085 + 1.9841e-07 prot_P16444 => glycine + leukotriene E4 | extracellular | - | DPEP1 | -
HMR_1085No2: (No2) | pmet_HMR_1085 + 1.9841e-07 prot_Q9H4B8 => glycine + leukotriene E4 | extracellular | - | DPEP3 | -
HMR_1085No3: (No3) | pmet_HMR_1085 + 1.9841e-07 prot_Q9H4A9 => glycine + leukotriene E4 | extracellular | - | DPEP2 | -
HMR_1084No2: (No2) | 2.4155e-07 prot_P19440 + pmet_HMR_1084 => 5-L-gamma-glutamyl + LTD4 | extracellular | - | GGT1 | -
HMR_1084No3: (No3) | 2.4155e-07 prot_Q14390 + pmet_HMR_1084 => 5-L-gamma-glutamyl + LTD4 | extracellular | - | GGTLC2 | -
HMR_1084No4: (No4) | 2.4155e-07 prot_Q9UJ14 + pmet_HMR_1084 => 5-L-gamma-glutamyl + LTD4 | extracellular | - | GGT7 | -
HMR_1084No5: (No5) | 2.4155e-07 prot_P36268 + pmet_HMR_1084 => 5-L-gamma-glutamyl + LTD4 | extracellular | - | ENSG00000133475 | -
HMR_1084No6: (No6) | 2.4155e-07 prot_Q9BX51 + pmet_HMR_1084 => 5-L-gamma-glutamyl + LTD4 | extracellular | - | GGTLC1 | -
HMR_1084No7: (No7) | 2.4155e-07 prot_Q6P531 + pmet_HMR_1084 => 5-L-gamma-glutamyl + LTD4 | extracellular | - | GGT6 | -
arm_HMR_1096: (arm) | H+ + leukotriene A4 + NADPH + O2 => pmet_HMR_1096 | nucleus | - | ALOX5 or ALOX12 or ENSG00000275565 | -
HMR_1096No1: (No1) | 0.034722 prot_P09917 [extracellular] + pmet_HMR_1096 [nucleus] => 5,6-epoxytetraene [nucleus] + H2O [nucleus] + NADP+ [nucleus] | several | - | ALOX5 | -
HMR_1096No2: (No2) | 2.1204e-05 prot_P18054 [extracellular] + pmet_HMR_1096 [nucleus] => 5,6-epoxytetraene [nucleus] + H2O [nucleus] + NADP+ [nucleus] | several | - | ALOX12 | -
arm_HMR_1101: (arm) | leukotriene B4 + NAD+ => pmet_HMR_1101 | mitochondria | - | DHRS4 or CBR1 or CBR3 or ENSG00000284807 | -
HMR_1101No1: (No1) | 1.1292e-06 prot_Q9BTZ2 [extracellular] + pmet_HMR_1101 [mitochondria] => 12-keto-LTB4 [mitochondria] + H+ [mitochondria] + NADH [mitochondria] | several | - | DHRS4 | -
arm_HMR_1120: (arm) | 12-keto-LTB4 + GSH => pmet_HMR_1120 | mitochondria | - | MGST1 or GSTO2 or GSTP1 or MGST2 or GSTT2 or GSTZ1 or GSTT2B or GSTM1 or GSTM5 or GSTM3 or MGST3 or PTGES or GSTO1 or HPGDS or GSTM4 or GSTA4 or GSTA3 or GSTA5 or GSTK1 or GSTM2 or GSTA1 or GSTA2 or GSTT1 | -
HMR_1120No1: (No1) | 2.0276e-07 prot_P10620 [extracellular] + pmet_HMR_1120 [mitochondria] => 12-oxo-c-LTB3 [mitochondria] | several | - | MGST1 | -
arm_HMR_1120_REV: (reversible) (arm) | 12-oxo-c-LTB3 => pmet_HMR_1120_REV | mitochondria | - | MGST1 or GSTO2 or GSTP1 or MGST2 or GSTT2 or GSTZ1 or GSTT2B or GSTM1 or GSTM5 or GSTM3 or MGST3 or PTGES or GSTO1 or HPGDS or GSTM4 or GSTA4 or GSTA3 or GSTA5 or GSTK1 or GSTM2 or GSTA1 or GSTA2 or GSTT1 | -
HMR_1120_REVNo1: (reversible) (No1) | 2.8935e-08 prot_P10620 [extracellular] + pmet_HMR_1120_REV [mitochondria] => 12-keto-LTB4 [mitochondria] + GSH [mitochondria] | several | - | MGST1 | -
arm_HMR_1229: (arm) | 12-keto-LTB4 + H+ + NADH => pmet_HMR_1229 | mitochondria | - | PTGR1 or HSD17B12 or TECRL | -
HMR_1229No1: (No1) | 3.7037e-06 prot_Q14914 [extracellular] + pmet_HMR_1229 [mitochondria] => 10,11-dihydro-12-oxo-LTB4 [mitochondria] + NAD+ [mitochondria] | several | - | PTGR1 | -
arm_HMR_1232: (arm) | 10,11-dihydro-12-oxo-LTB4 + H+ + NADPH => pmet_HMR_1232 | mitochondria | - | DHRS4 or CBR1 or CBR3 or ENSG00000284807 | -
HMR_1232No1: (No1) | 1.5518e-06 prot_Q9BTZ2 [extracellular] + pmet_HMR_1232 [mitochondria] => 10,11-dihydro-LTB4 [mitochondria] + NADP+ [mitochondria] | several | - | DHRS4 | -
arm_HMR_1264_REV: (reversible) (arm) | 10,11-dihydro-LTB4 + ATP + CoA => pmet_HMR_1264_REV | mitochondria | - | ACSL4 or ACSBG1 or ACSL3 or ACSBG2 or SLC27A2 or ACSL1 or ACSL6 or ACSL5 or MEIKIN | -
HMR_1264_REVNo1: (reversible) (No1) | 0.0095785 prot_O60488 [extracellular] + pmet_HMR_1264_REV [mitochondria] => 10,11-dihydro-LTB4-CoA [mitochondria] + AMP [mitochondria] + PPi [mitochondria] | several | - | ACSL4 | -
arm_HMR_1264: (arm) | 10,11-dihydro-LTB4-CoA + AMP + PPi => pmet_HMR_1264 | mitochondria | - | ACSL4 or ACSBG1 or ACSL3 or ACSBG2 or SLC27A2 or ACSL1 or ACSL6 or ACSL5 or MEIKIN | -
HMR_1264No1: (No1) | 0.00023148 prot_O60488 [extracellular] + pmet_HMR_1264 [mitochondria] => 10,11-dihydro-LTB4 [mitochondria] + ATP [mitochondria] + CoA [mitochondria] | several | - | ACSL4 | -
HMR_1264No2: (No2) | 0.00023148 prot_Q96GR2 [extracellular] + pmet_HMR_1264 [mitochondria] => 10,11-dihydro-LTB4 [mitochondria] + ATP [mitochondria] + CoA [mitochondria] | several | - | ACSBG1 | -
HMR_1264No3: (No3) | 0.00023148 prot_O95573 [extracellular] + pmet_HMR_1264 [mitochondria] => 10,11-dihydro-LTB4 [mitochondria] + ATP [mitochondria] + CoA [mitochondria] | several | - | ACSL3 | -
HMR_1264No4: (No4) | 0.00023148 prot_Q5FVE4 [extracellular] + pmet_HMR_1264 [mitochondria] => 10,11-dihydro-LTB4 [mitochondria] + ATP [mitochondria] + CoA [mitochondria] | several | - | ACSBG2 | -
HMR_1264No5: (No5) | 0.00023148 prot_O14975 [extracellular] + pmet_HMR_1264 [mitochondria] => 10,11-dihydro-LTB4 [mitochondria] + ATP [mitochondria] + CoA [mitochondria] | several | - | SLC27A2 | -
HMR_1264No6: (No6) | 0.00023148 prot_P33121 [extracellular] + pmet_HMR_1264 [mitochondria] => 10,11-dihydro-LTB4 [mitochondria] + ATP [mitochondria] + CoA [mitochondria] | several | - | ACSL1 | -
HMR_1264No7: (No7) | 0.00023148 prot_Q9UKU0 [extracellular] + pmet_HMR_1264 [mitochondria] => 10,11-dihydro-LTB4 [mitochondria] + ATP [mitochondria] + CoA [mitochondria] | several | - | ACSL6 | -
HMR_1264No8: (No8) | 0.00023148 prot_Q9ULC5 [extracellular] + pmet_HMR_1264 [mitochondria] => 10,11-dihydro-LTB4 [mitochondria] + ATP [mitochondria] + CoA [mitochondria] | several | - | ACSL5 | -
HMR_1264No9: (No9) | 0.00023148 prot_A0A087WXM9 [extracellular] + pmet_HMR_1264 [mitochondria] => 10,11-dihydro-LTB4 [mitochondria] + ATP [mitochondria] + CoA [mitochondria] | several | - | MEIKIN | -
arm_HMR_1270: (arm) | 10,11-dihydro-LTB4-CoA + O2 => pmet_HMR_1270 | mitochondria | - | ACOX3 or ACOX1 | -
HMR_1270No1: (No1) | 12.8601 prot_O15254 [extracellular] + pmet_HMR_1270 [mitochondria] => 5(S),12(R)-dihydroxy-eicosa-2,8-trans-6,14-cis-tetraenoyl-CoA [mitochondria] + H2O2 [mitochondria] | several | - | ACOX3 | -
HMR_1272No1: (No1) | 5(S),12(R)-dihydroxy-eicosa-2,8-trans-6,14-cis-tetraenoyl-CoA [mitochondria] + H2O [mitochondria] + 4.9017e-08 prot_P30084 [extracellular] + 4.9017e-08 prot_P40939 [extracellular] + 4.9017e-08 prot_Q08426 [extracellular] => 3(S),5(S),12(R)-trihydroxy-eicosa-8-trans-6,14-cis-trienoyl-CoA [mitochondria] | several | - | HADHA and EHHADH and ECHS1 | -
HMR_1274No1: (No1) | 3(S),5(S),12(R)-trihydroxy-eicosa-8-trans-6,14-cis-trienoyl-CoA [mitochondria] + NAD+ [mitochondria] + 1.5288e-07 prot_P40939 [extracellular] + 1.5288e-07 prot_Q16836 [extracellular] + 1.5288e-07 prot_Q99714 [extracellular] => 3-oxo-5(S),12(R)-dihydroxy-eicosa-8-trans-6,14-cis-trienoyl-CoA [mitochondria] + H+ [mitochondria] + NADH [mitochondria] | several | - | HSD17B10 and HADHA and HADH | -
HMR_1276No1: (No1) | 3-oxo-5(S),12(R)-dihydroxy-eicosa-8-trans-6,14-cis-trienoyl-CoA [mitochondria] + CoA [mitochondria] + 1.8769e-05 prot_P40939 [extracellular] + 1.8769e-05 prot_P42765 [extracellular] + 1.8769e-05 prot_P55084 [extracellular] => 3(S),10(R)-OH-octadeca-6-trans-4,12-cis-trienoyl-CoA [mitochondria] + acetyl-CoA [mitochondria] | several | - | HADHA and HADHB and ACAA2 | -
arm_HMR_1278: (arm) | 3(S),10(R)-OH-octadeca-6-trans-4,12-cis-trienoyl-CoA + H2O => pmet_HMR_1278 | mitochondria | - | ACOT7 or ACOT2 or BAAT or ACOT4 or ACOT1 or ACOT6 or ENSG00000276559 | -
HMR_1278No1: (No1) | 8.4175e-07 prot_O00154 [extracellular] + pmet_HMR_1278 [mitochondria] => 3(S),10(R)-OH-octadeca-6-trans-4,12-cis-trienoate [mitochondria] + CoA [mitochondria] + H+ [mitochondria] | several | - | ACOT7 | -
HMR_1278No2: (No2) | 8.4175e-07 prot_P49753 [extracellular] + pmet_HMR_1278 [mitochondria] => 3(S),10(R)-OH-octadeca-6-trans-4,12-cis-trienoate [mitochondria] + CoA [mitochondria] + H+ [mitochondria] | several | - | ACOT2 | -
HMR_1278No3: (No3) | 8.4175e-07 prot_Q14032 [extracellular] + pmet_HMR_1278 [mitochondria] => 3(S),10(R)-OH-octadeca-6-trans-4,12-cis-trienoate [mitochondria] + CoA [mitochondria] + H+ [mitochondria] | several | - | BAAT | -
HMR_1278No4: (No4) | 8.4175e-07 prot_Q8N9L9 [extracellular] + pmet_HMR_1278 [mitochondria] => 3(S),10(R)-OH-octadeca-6-trans-4,12-cis-trienoate [mitochondria] + CoA [mitochondria] + H+ [mitochondria] | several | - | ACOT4 | -
HMR_1278No5: (No5) | 8.4175e-07 prot_Q86TX2 [extracellular] + pmet_HMR_1278 [mitochondria] => 3(S),10(R)-OH-octadeca-6-trans-4,12-cis-trienoate [mitochondria] + CoA [mitochondria] + H+ [mitochondria] | several | - | ACOT1 | -
HMR_1278No6: (No6) | 1.5964e-07 prot_Q3I5F7 [extracellular] + pmet_HMR_1278 [mitochondria] => 3(S),10(R)-OH-octadeca-6-trans-4,12-cis-trienoate [mitochondria] + CoA [mitochondria] + H+ [mitochondria] | several | - | ACOT6 | -
HMR_1270No2: (No2) | 12.8601 prot_Q15067 [extracellular] + pmet_HMR_1270 [mitochondria] => 5(S),12(R)-dihydroxy-eicosa-2,8-trans-6,14-cis-tetraenoyl-CoA [mitochondria] + H2O2 [mitochondria] | several | - | ACOX1 | -
HMR_1264_REVNo2: (reversible) (No2) | 0.0095785 prot_Q96GR2 [extracellular] + pmet_HMR_1264_REV [mitochondria] => 10,11-dihydro-LTB4-CoA [mitochondria] + AMP [mitochondria] + PPi [mitochondria] | several | - | ACSBG1 | -
HMR_1264_REVNo3: (reversible) (No3) | 0.0095785 prot_O95573 [extracellular] + pmet_HMR_1264_REV [mitochondria] => 10,11-dihydro-LTB4-CoA [mitochondria] + AMP [mitochondria] + PPi [mitochondria] | several | - | ACSL3 | -
HMR_1264_REVNo4: (reversible) (No4) | 0.0095785 prot_Q5FVE4 [extracellular] + pmet_HMR_1264_REV [mitochondria] => 10,11-dihydro-LTB4-CoA [mitochondria] + AMP [mitochondria] + PPi [mitochondria] | several | - | ACSBG2 | -
HMR_1264_REVNo5: (reversible) (No5) | 0.0095785 prot_O14975 [extracellular] + pmet_HMR_1264_REV [mitochondria] => 10,11-dihydro-LTB4-CoA [mitochondria] + AMP [mitochondria] + PPi [mitochondria] | several | - | SLC27A2 | -
HMR_1264_REVNo6: (reversible) (No6) | 0.0095785 prot_P33121 [extracellular] + pmet_HMR_1264_REV [mitochondria] => 10,11-dihydro-LTB4-CoA [mitochondria] + AMP [mitochondria] + PPi [mitochondria] | several | - | ACSL1 | -
HMR_1264_REVNo7: (reversible) (No7) | 0.0095785 prot_Q9UKU0 [extracellular] + pmet_HMR_1264_REV [mitochondria] => 10,11-dihydro-LTB4-CoA [mitochondria] + AMP [mitochondria] + PPi [mitochondria] | several | - | ACSL6 | -
HMR_1264_REVNo8: (reversible) (No8) | 0.0095785 prot_Q9ULC5 [extracellular] + pmet_HMR_1264_REV [mitochondria] => 10,11-dihydro-LTB4-CoA [mitochondria] + AMP [mitochondria] + PPi [mitochondria] | several | - | ACSL5 | -
HMR_1264_REVNo9: (reversible) (No9) | 0.0095785 prot_A0A087WXM9 [extracellular] + pmet_HMR_1264_REV [mitochondria] => 10,11-dihydro-LTB4-CoA [mitochondria] + AMP [mitochondria] + PPi [mitochondria] | several | - | MEIKIN | -
HMR_1232No2: (No2) | 1.5518e-06 prot_P16152 [extracellular] + pmet_HMR_1232 [mitochondria] => 10,11-dihydro-LTB4 [mitochondria] + NADP+ [mitochondria] | several | - | CBR1 | -
HMR_1232No3: (No3) | 1.5518e-06 prot_O75828 [extracellular] + pmet_HMR_1232 [mitochondria] => 10,11-dihydro-LTB4 [mitochondria] + NADP+ [mitochondria] | several | - | CBR3 | -
arm_HMR_1281_REV: (reversible) (arm) | 10,11-dihydro-12-oxo-LTB4 + H+ + NADPH => pmet_HMR_1281_REV | mitochondria | - | DHRS4 or CBR1 or CBR3 or ENSG00000284807 | -
HMR_1281_REVNo1: (reversible) (No1) | 1.5518e-06 prot_Q9BTZ2 [extracellular] + pmet_HMR_1281_REV [mitochondria] => 10,11-dihydro-12-epi-LTB4 [mitochondria] + NADP+ [mitochondria] | several | - | DHRS4 | -
arm_HMR_1281: (arm) | 10,11-dihydro-12-epi-LTB4 + NADP+ => pmet_HMR_1281 | mitochondria | - | DHRS4 or CBR1 or CBR3 or ENSG00000284807 | -
HMR_1281No1: (No1) | 1.1431e-06 prot_Q9BTZ2 [extracellular] + pmet_HMR_1281 [mitochondria] => 10,11-dihydro-12-oxo-LTB4 [mitochondria] + H+ [mitochondria] + NADPH [mitochondria] | several | - | DHRS4 | -
HMR_1281No2: (No2) | 1.1431e-06 prot_P16152 [extracellular] + pmet_HMR_1281 [mitochondria] => 10,11-dihydro-12-oxo-LTB4 [mitochondria] + H+ [mitochondria] + NADPH [mitochondria] | several | - | CBR1 | -
HMR_1281No3: (No3) | 1.1431e-06 prot_O75828 [extracellular] + pmet_HMR_1281 [mitochondria] => 10,11-dihydro-12-oxo-LTB4 [mitochondria] + H+ [mitochondria] + NADPH [mitochondria] | several | - | CBR3 | -
HMR_1281_REVNo2: (reversible) (No2) | 1.5518e-06 prot_P16152 [extracellular] + pmet_HMR_1281_REV [mitochondria] => 10,11-dihydro-12-epi-LTB4 [mitochondria] + NADP+ [mitochondria] | several | - | CBR1 | -
HMR_1281_REVNo3: (reversible) (No3) | 1.5518e-06 prot_O75828 [extracellular] + pmet_HMR_1281_REV [mitochondria] => 10,11-dihydro-12-epi-LTB4 [mitochondria] + NADP+ [mitochondria] | several | - | CBR3 | -
HMR_1229No2: (No2) | 4.7893e-05 prot_Q53GQ0 [extracellular] + pmet_HMR_1229 [mitochondria] => 10,11-dihydro-12-oxo-LTB4 [mitochondria] + NAD+ [mitochondria] | several | - | HSD17B12 | -
HMR_1229No3: (No3) | 4.9603e-05 prot_Q5HYJ1 [extracellular] + pmet_HMR_1229 [mitochondria] => 10,11-dihydro-12-oxo-LTB4 [mitochondria] + NAD+ [mitochondria] | several | - | TECRL | -
HMR_1120_REVNo2: (reversible) (No2) | 2.8935e-08 prot_Q9H4Y5 [extracellular] + pmet_HMR_1120_REV [mitochondria] => 12-keto-LTB4 [mitochondria] + GSH [mitochondria] | several | - | GSTO2 | -
HMR_1120_REVNo3: (reversible) (No3) | 2.8935e-08 prot_P09211 [extracellular] + pmet_HMR_1120_REV [mitochondria] => 12-keto-LTB4 [mitochondria] + GSH [mitochondria] | several | - | GSTP1 | -
HMR_1120_REVNo4: (reversible) (No4) | 2.8935e-08 prot_Q99735 [extracellular] + pmet_HMR_1120_REV [mitochondria] => 12-keto-LTB4 [mitochondria] + GSH [mitochondria] | several | - | MGST2 | -
HMR_1120_REVNo5: (reversible) (No5) | 2.8935e-08 prot_O43708 [extracellular] + pmet_HMR_1120_REV [mitochondria] => 12-keto-LTB4 [mitochondria] + GSH [mitochondria] | several | - | GSTZ1 | -
HMR_1120_REVNo6: (reversible) (No6) | 2.8935e-08 prot_P0CG30 [extracellular] + pmet_HMR_1120_REV [mitochondria] => 12-keto-LTB4 [mitochondria] + GSH [mitochondria] | several | - | GSTT2B | -
HMR_1120_REVNo7: (reversible) (No7) | 2.8935e-08 prot_P09488 [extracellular] + pmet_HMR_1120_REV [mitochondria] => 12-keto-LTB4 [mitochondria] + GSH [mitochondria] | several | - | GSTM1 | -
HMR_1120_REVNo8: (reversible) (No8) | 2.8935e-08 prot_P46439 [extracellular] + pmet_HMR_1120_REV [mitochondria] => 12-keto-LTB4 [mitochondria] + GSH [mitochondria] | several | - | GSTM5 | -
HMR_1120_REVNo9: (reversible) (No9) | 2.8935e-08 prot_P21266 [extracellular] + pmet_HMR_1120_REV [mitochondria] => 12-keto-LTB4 [mitochondria] + GSH [mitochondria] | several | - | GSTM3 | -
HMR_1120_REVNo10: (reversible) (No10) | 2.8935e-08 prot_O14880 [extracellular] + pmet_HMR_1120_REV [mitochondria] => 12-keto-LTB4 [mitochondria] + GSH [mitochondria] | several | - | MGST3 | -
HMR_1120_REVNo11: (reversible) (No11) | 3.7037e-06 prot_O14684 [extracellular] + pmet_HMR_1120_REV [mitochondria] => 12-keto-LTB4 [mitochondria] + GSH [mitochondria] | several | - | PTGES | -
HMR_1120_REVNo12: (reversible) (No12) | 2.8935e-08 prot_P78417 [extracellular] + pmet_HMR_1120_REV [mitochondria] => 12-keto-LTB4 [mitochondria] + GSH [mitochondria] | several | - | GSTO1 | -
HMR_1120_REVNo13: (reversible) (No13) | 2.8935e-08 prot_O60760 [extracellular] + pmet_HMR_1120_REV [mitochondria] => 12-keto-LTB4 [mitochondria] + GSH [mitochondria] | several | - | HPGDS | -
HMR_1120_REVNo14: (reversible) (No14) | 2.8935e-08 prot_Q03013 [extracellular] + pmet_HMR_1120_REV [mitochondria] => 12-keto-LTB4 [mitochondria] + GSH [mitochondria] | several | - | GSTM4 | -
HMR_1120_REVNo15: (reversible) (No15) | 2.8935e-08 prot_O15217 [extracellular] + pmet_HMR_1120_REV [mitochondria] => 12-keto-LTB4 [mitochondria] + GSH [mitochondria] | several | - | GSTA4 | -
HMR_1120_REVNo16: (reversible) (No16) | 2.8935e-08 prot_Q16772 [extracellular] + pmet_HMR_1120_REV [mitochondria] => 12-keto-LTB4 [mitochondria] + GSH [mitochondria] | several | - | GSTA3 | -
HMR_1120_REVNo17: (reversible) (No17) | 2.8935e-08 prot_Q7RTV2 [extracellular] + pmet_HMR_1120_REV [mitochondria] => 12-keto-LTB4 [mitochondria] + GSH [mitochondria] | several | - | GSTA5 | -
HMR_1120_REVNo18: (reversible) (No18) | 2.8935e-08 prot_Q9Y2Q3 [extracellular] + pmet_HMR_1120_REV [mitochondria] => 12-keto-LTB4 [mitochondria] + GSH [mitochondria] | several | - | GSTK1 | -
HMR_1120_REVNo19: (reversible) (No19) | 2.8935e-08 prot_P28161 [extracellular] + pmet_HMR_1120_REV [mitochondria] => 12-keto-LTB4 [mitochondria] + GSH [mitochondria] | several | - | GSTM2 | -
HMR_1120_REVNo20: (reversible) (No20) | 2.8935e-08 prot_P08263 [extracellular] + pmet_HMR_1120_REV [mitochondria] => 12-keto-LTB4 [mitochondria] + GSH [mitochondria] | several | - | GSTA1 | -
HMR_1120_REVNo21: (reversible) (No21) | 2.8935e-08 prot_P09210 [extracellular] + pmet_HMR_1120_REV [mitochondria] => 12-keto-LTB4 [mitochondria] + GSH [mitochondria] | several | - | GSTA2 | -
HMR_1120_REVNo22: (reversible) (No22) | 2.8935e-08 prot_P30711 [extracellular] + pmet_HMR_1120_REV [mitochondria] => 12-keto-LTB4 [mitochondria] + GSH [mitochondria] | several | - | GSTT1 | -
arm_HMR_1124_REV: (reversible) (arm) | 12-oxo-c-LTB3 + H+ + NADPH => pmet_HMR_1124_REV | mitochondria | - | DHRS4 or CBR1 or CBR3 or ENSG00000284807 | -
HMR_1124_REVNo1: (reversible) (No1) | 1.5518e-06 prot_Q9BTZ2 [extracellular] + pmet_HMR_1124_REV [mitochondria] => 10,11-dihydro-12R-hydroxy-LTC4 [mitochondria] + NADP+ [mitochondria] | several | - | DHRS4 | -
arm_HMR_1124: (arm) | 10,11-dihydro-12R-hydroxy-LTC4 + NADP+ => pmet_HMR_1124 | mitochondria | - | DHRS4 or CBR1 or CBR3 or ENSG00000284807 | -
HMR_1124No1: (No1) | 1.1431e-06 prot_Q9BTZ2 [extracellular] + pmet_HMR_1124 [mitochondria] => 12-oxo-c-LTB3 [mitochondria] + H+ [mitochondria] + NADPH [mitochondria] | several | - | DHRS4 | -
HMR_1124No2: (No2) | 1.1431e-06 prot_P16152 [extracellular] + pmet_HMR_1124 [mitochondria] => 12-oxo-c-LTB3 [mitochondria] + H+ [mitochondria] + NADPH [mitochondria] | several | - | CBR1 | -
HMR_1124No3: (No3) | 1.1431e-06 prot_O75828 [extracellular] + pmet_HMR_1124 [mitochondria] => 12-oxo-c-LTB3 [mitochondria] + H+ [mitochondria] + NADPH [mitochondria] | several | - | CBR3 | -
HMR_1124_REVNo2: (reversible) (No2) | 1.5518e-06 prot_P16152 [extracellular] + pmet_HMR_1124_REV [mitochondria] => 10,11-dihydro-12R-hydroxy-LTC4 [mitochondria] + NADP+ [mitochondria] | several | - | CBR1 | -
HMR_1124_REVNo3: (reversible) (No3) | 1.5518e-06 prot_O75828 [extracellular] + pmet_HMR_1124_REV [mitochondria] => 10,11-dihydro-12R-hydroxy-LTC4 [mitochondria] + NADP+ [mitochondria] | several | - | CBR3 | -
HMR_1120No2: (No2) | 2.0276e-07 prot_Q9H4Y5 [extracellular] + pmet_HMR_1120 [mitochondria] => 12-oxo-c-LTB3 [mitochondria] | several | - | GSTO2 | -
HMR_1120No3: (No3) | 2.0276e-07 prot_P09211 [extracellular] + pmet_HMR_1120 [mitochondria] => 12-oxo-c-LTB3 [mitochondria] | several | - | GSTP1 | -
HMR_1120No4: (No4) | 2.0276e-07 prot_Q99735 [extracellular] + pmet_HMR_1120 [mitochondria] => 12-oxo-c-LTB3 [mitochondria] | several | - | MGST2 | -
HMR_1120No5: (No5) | 2.0276e-07 prot_O43708 [extracellular] + pmet_HMR_1120 [mitochondria] => 12-oxo-c-LTB3 [mitochondria] | several | - | GSTZ1 | -